One subsystem of Draft_meliloti_refined_model (diCenzo-GC/Tn-Core), a genome-scale metabolic model of an organism or community that the file does not name: 4 reactions and 6 genes.
The model file names no subsystems; reactions are grouped by the subsystem or pathway that their identifiers have in BiGG, VMH, KEGG or MetaCyc, so a group may be only a fragment of its pathway.

reaction | equation | compartment | EC | gene rule | PMID
Butanoyl-CoA:acetate CoA-transferase | Acetate + Butyryl-CoA ⇌ Acetyl-CoA + Butyrate | cytosol | 2.8.3.8 | (smc04399 or sma1409) and (smc04399 or sma1409) | -
Acetoin racemase | ACTN ⇌ (S)-Acetoin | cytosol | 5.1.2.4 | smc00511 or smb20195 | -
Malate NAD plus oxidoreductase decarboxylating | NAD + D-Malate → CO2 + Pyruvate + NADH | cytosol | 1.1.1.83 | sma1846 and sma1846 | -
Acetoacetate:CoA ligase (AMP-forming) | ATP + CoA + Acetoacetate → PPi + H+ + AMP + Acetoacetyl-CoA | cytosol | 6.2.1.16 | (smb20650) and unknown gene | -

Subsystem: Butanoate metabolism